One subsystem of kegg_model (ArnaudBelcour/kegg2bipartitegraph), a genome-scale metabolic model of an organism or community that the file does not name: 8 reactions and 7 genes.

reaction | equation | compartment | EC | gene rule | PMID
(S)-reticuline:oxygen oxidoreductase (methylene-bridge-forming) | (S)-Reticuline + Oxygen → (S)-Scoulerine + Hydrogen peroxide | cytosol | - | K00307 | -
(S)-scoulerine,[reduced NADPH---hemoprotein reductase]:oxygen oxidoreductase [(S)-cheilanthifoline-forming] | (S)-Scoulerine + [Reduced NADPH---hemoprotein reductase] + Oxygen → (S)-Cheilanthifoline + [Oxidized NADPH---hemoprotein reductase] + 2 H2O | cytosol | - | K21070 | -
(S)-cheilanthifoline,[reduced NADPH---hemoprotein reductase]:oxygen oxidoreductase (methylenedioxy-bridge-forming) | (S)-Cheilanthifoline + [Reduced NADPH---hemoprotein reductase] + Oxygen → Stylopine + [Oxidized NADPH---hemoprotein reductase] + 2 H2O | cytosol | - | K13395 | -
rxn03207 | Stylopine + S-Adenosyl-L-methionine → (S)-cis-N-Methylstylopine + S-Adenosyl-L-homocysteine | cytosol | - | K13396 | -
(S)-cis-N-methylstylopine,[reduced NADPH---hemoprotein reductase]:oxygen oxidoreductase (14-hydroxylating) | (S)-cis-N-Methylstylopine + [Reduced NADPH---hemoprotein reductase] + Oxygen → Protopine + [Oxidized NADPH---hemoprotein reductase] + H2O | cytosol | - | K21692 | -
protopine,[reduced NADPH---hemoprotein reductase]:oxygen oxidoreductase (6-hydroxylating) | Protopine + [Reduced NADPH---hemoprotein reductase] + Oxygen → 6-Hydroxyprotopine + [Oxidized NADPH---hemoprotein reductase] + H2O | cytosol | - | K21693 | -
rxn03216 | 6-Hydroxyprotopine → Dihydrosanguinarine + 2 H2O | cytosol | - | - | -
dihydrosanguinarine:oxygen oxidoreductase | Dihydrosanguinarine + Oxygen + H+ → Sanguinarine + Hydrogen peroxide | cytosol | - | K22089 | -

Subsystem: Sanguinarine biosynthesis, (S)-reticuline => sanguinarine